target_model_Cluster24_nrps (kaist-sbml/gem): Folate Metabolism
Organism: an organism or community that the file does not name
8 reactions and 36 genes.

reaction | equation | compartment | EC | gene rule | PMID
Glycolaldehyde dehydrogenase | NAD+ + H2O + Glycolaldehyde → 2 H+ + NADH + Glycolate | cytoplasm | 1.2.1.21 | SVEN_RS26395 or SVEN_RS10005 or SVEN_RS35375 or SVEN_RS05885 or SVEN_RS06470 or SVEN_RS12415 or SVEN_RS22155 or SVEN_RS01540 or SVEN_RS22740 or SVEN_RS00585 or SVEN_RS27650 or SVEN_RS26525 or SVEN_RS00940 or SVEN_RS16190 or SVEN_RS02380 or SVEN_RS33565 or SVEN_RS15285 or SVEN_RS26455 | -
Aminomethyltransferase | H+ + 5-Formyltetrahydrofolate → 5,10-Methenyltetrahydrofolate + H2O | cytoplasm | 2.1.2.10 | SVEN_RS14980 | -
methenyltetrahydrofolate cyclohydrolase | 5,10-Methenyltetrahydrofolate + H2O ⇌ 10-Formyltetrahydrofolate + H+ | cytoplasm | 1.5.1.15, 3.5.4.9 | SVEN_RS22320 or SVEN_RS35920 | -
formyltetrahydrofolate deformylase | 10-Formyltetrahydrofolate + H2O → 5,6,7,8-Tetrahydrofolate + H+ + Formate | cytoplasm | 3.5.1.10 | SVEN_RS20960 | -
Glycine Cleavage System | 5,6,7,8-Tetrahydrofolate + Glycine + NAD+ → 5,10-Methylenetetrahydrofolate + CO2 + Ammonium + NADH | cytoplasm | 1.4.4.2, 1.8.1.4, 2.1.2.10 | (SVEN_RS34225 and SVEN_RS34090 and SVEN_RS18435 and SVEN_RS04665 and SVEN_RS25520 and SVEN_RS25525) or SVEN_RS22785 or SVEN_RS00720 or SVEN_RS09055 or SVEN_RS18435 | -
methylenetetrahydrofolate dehydrogenase (NADP) | NADP+ + 5,10-Methylenetetrahydrofolate ⇌ NADPH + 5,10-Methenyltetrahydrofolate | cytoplasm | 1.5.1.5 | SVEN_RS22320 or SVEN_RS35920 | -
Tetrahydrofolate aminomethyltransferase | 5,10-Methenyltetrahydrofolate + H2O → 5-Formyltetrahydrofolate + H+ | cytoplasm | 2.1.2.10 | SVEN_RS24890 or SVEN_RS22395 or SVEN_RS25515 or SVEN_RS24890 or SVEN_RS22395 or SVEN_RS25515 | -
5,10-methylenetetrahydrofolate reductase (NADH) | NADH + 2 H+ + 5,10-Methylenetetrahydrofolate → 5-Methyltetrahydrofolate + NAD+ | cytoplasm | 1.5.1.20 | SVEN_RS08655 or SVEN_RS20250 | -